Fatty Acid Metabolism in Vibrio natriegens
Subsystem of Vibrio-natriegens-CCUG16371-LB (27410/27410-2020-group-project-group-7_vibrio-natriegens), a genome-scale metabolic model of Vibrio natriegens. It holds 8 reactions and 5 genes.
The model file names no subsystems; reactions are grouped by the subsystem or pathway that their identifiers have in BiGG, VMH, KEGG or MetaCyc, so a group may be only a fragment of its pathway.

1. Palmitoyl CoA desaturase  n C160CoA   n C161CoA, EC 1.14.19.1
   H+ + NADPH + O2 + Palmitoyl-CoA (n-C16:0CoA) => 2 H2O + Hexadecenoyl-CoA (n-C16:1CoA) + NADP+  (cytosol)
   Genes: WP_065303516.1

2. Stearoyl CoA desaturase  n C180CoA   n C181CoA, EC 1.14.19.1
   H+ + NADPH + O2 + Stearoyl-CoA (n-C18:0CoA) => 2 H2O + NADP+ + Octadecenoyl-CoA (n-C18:1CoA)  (cytosol)
   Genes: WP_065303516.1

3. Fatty acid oxidation (tetradecanoate)
   ATP + 7 CoA + 6 FAD + 6 H2O + 6 NAD+ + Tetradecanoate (n-C14:0) => 7 Acetyl-CoA + AMP + 6 FADH2 + 6 H+ + 6 NADH + Diphosphate  (cytosol)
   Genes: WP_014230439.1 and WP_020333587.1 and WP_065302093.1 and WP_065302762.1

4. PLIPA1E160, EC 3.1.1.32
   H2O + Phosphatidylethanolamine (dihexadecanoyl, n-C16:0) => 2-Acyl-sn-glycero-3-phosphoethanolamine (n-C16:0) + H+ + Hexadecanoate (n-C16:0)  (cytosol)

5. Fatty acid oxidation (n-C16:0)
   ATP + 8 CoA + 7 FAD + 7 H2O + Hexadecanoate (n-C16:0) + 7 NAD+ => 8 Acetyl-CoA + AMP + 7 FADH2 + 7 H+ + 7 NADH + Diphosphate  (cytosol)
   Genes: WP_014230439.1 and WP_020333587.1 and WP_065302093.1 and WP_065302762.1

6. PLIPA1E180, EC 3.1.1.32
   H2O + Phosphatidylethanolamine (dioctadecanoyl, n-C18:0) => 2-Acyl-sn-glycero-3-phosphoethanolamine (n-C18:0) + H+ + Octadecanoate (n-C18:0)  (cytosol)

7. Fatty acid oxidation (octadecanoate)
   ATP + 9 CoA + 8 FAD + 8 H2O + 8 NAD+ + Octadecanoate (n-C18:0) => 9 Acetyl-CoA + AMP + 8 FADH2 + 8 H+ + 8 NADH + Diphosphate  (cytosol)
   Genes: WP_014230439.1 and WP_020333587.1 and WP_065302093.1 and WP_065302762.1

8. FAS200
   3 H+ + Malonyl-CoA + 2 NADPH + Octadecanoate (n-C18:0) => CO2 + CoA + H2O + 2 NADP+ + Arachidic acid  (cytosol)

Genes: WP_065303516.1, WP_014230439.1, WP_020333587.1, WP_065302093.1, WP_065302762.1